Pentose and glucuronate interconversions - Wolbachia endosymbiont of Ostrinia scapulalis
KEGG pathway wek00040
Organism: Wolbachia endosymbiont of Ostrinia scapulalis (Prokaryotes > Bacteria > Alphaproteobacteria > Wolbachia)
Projected from a reference pathway through KEGG orthologs, so not all of it need apply to this organism.
Class: Metabolism > Carbohydrate metabolism

Reactions:
  UDP-glucose <=> UDP-glucuronate. UDP-glucose + H2O + 2 NAD+ <=> UDP-glucuronate + 2 NADH + 2 H+ (R00286, EC 1.1.1.22). Catalysed by UDPglucose 6-dehydrogenase: M1L26_000214.
  D-Ribulose 5-phosphate <=> D-Xylulose 5-phosphate (R01529, EC 5.1.3.1). Catalysed by ribulose-phosphate 3-epimerase: M1L26_000010.
